Nucleotide Metabolism in an organism or community that the file does not name
Subsystem of SRR9206088.asm1 (Gibbons-Lab/2021_microbiome_course_data), a genome-scale metabolic model of an organism or community that the file does not name. It holds 46 reactions and 18 genes.
The model file names no subsystems; reactions are grouped by the subsystem or pathway that their identifiers have in BiGG, VMH, KEGG or MetaCyc, so a group may be only a fragment of its pathway.

- AMP + Inorganic triphosphate ⇌ ADP + Diphosphate in the cytosol. Adenylate kinase (Inorganic triphosphate) (EC 2.7.4.3), encoded by k141_36_278. MetaNetX MNXR95451.
- AMP + Inorganic triphosphate ⇌ ADP + Diphosphate in the cytosol. Adenylate kinase (Inorganic triphosphate), encoded by k141_36_278.
- 5-amino-1-(5-phospho-D-ribosyl)imidazole + ATP + Bicarbonate → 5-amino-1-(5-phospho-D-ribosyl)imidazole-4-carboxylate + ADP + H+ + Phosphate in the cytosol. NCAIR synthetase and NCAIR mutase, encoded by k141_10_21 and k141_10_22.
- L-Aspartate + Carbamoyl phosphate → N-Carbamoyl-L-aspartate + H+ + Phosphate in the cytosol. Aspartate carbamoyltransferase, encoded by k141_10_37.
- Cytidine + DTTP ⇌ CMP + DTDP + H+ in the cytosol. DTTP cytidine 5'-phosphotransferase, encoded by k141_58_32.
- CMP + H2O + H+ → Ammonium + UMP in the cytosol. CMP deaminase (EC 3.5.4.12), encoded by k141_17_109. MetaNetX MNXR96803.
- ATP + Ammonium + UTP → ADP + CTP + 2 H+ + Phosphate in the cytosol. CTP synthase  NH3 (EC 6.3.4.2), encoded by k141_8_67. Rhea 16597, 16598; KEGG R00571; MetaNetX MNXR96944.
- ATP + Cytidine → ADP + CMP + H+ in the cytosol. Cytidine kinase (ATP), encoded by k141_58_32.
- Cytidine + GTP → CMP + GDP + H+ in the cytosol. Cytidine kinase (GTP), encoded by k141_58_32.
- Cytidine + DGTP ⇌ CMP + DGDP + H+ in the cytosol. Cytidylate kinase (dCMP,dGTP), encoded by k141_58_32.
- Cytidine + DATP → CMP + DADP + H+ in the cytosol. DATP cytidine 5'-phosphotransferase, encoded by k141_58_32.
- ATP + Deoxyadenosine → ADP + DAMP + H+ in the cytosol. Deoxyadenosine kinase, encoded by k141_8_38.
- DATP + Uridine → DADP + UMP + H+ in the cytosol. DATP uridine 5'-phosphotransferase, encoded by k141_58_32.
- Cytidine + DCTP → CMP + DCDP + H+ in the cytosol. DCTP cytidine 5'-phosphotransferase, encoded by k141_58_32.
- ATP + Deoxyguanosine → ADP + DGMP + H+ in the cytosol. ATP deoxyguanosine 5'-phosphotransferase, encoded by k141_8_38.
- DGTP + Uridine → DGDP + UMP + H+ in the cytosol. DGTP uridine 5'-phosphotransferase, encoded by k141_58_32.
- (S)-Dihydroorotate + NAD+ → H+ + NADH + Orotate in the cytosol. Dihydoorotic acid dehydrogenase NAD, encoded by k141_23_171 or (k141_10_42 and k141_10_43).
- DTTP + Uridine → DTDP + UMP + H+ in the cytosol. DTTP uridine 5'-phosphotransferase, encoded by k141_58_32.
- Cytidine + DUTP → CMP + DUDP + H+ in the cytosol. DUTP cytidine 5'-phosphotransferase, encoded by k141_58_32.
- DUTP + Uridine → DUDP + UMP + H+ in the cytosol. DUTP uridine 5'-phosphotransferase, encoded by k141_58_32.
- ATP + L-Glutamate + TRNA (Glu) → AMP + L-Glutamyl-tRNA(Glu) + Diphosphate in the cytosol. Glutamyl-tRNA synthetase, encoded by k141_21_50.
- 5-Methylcytosine + H2O + H+ → Ammonium + Thymine in the cytosol. 5-Methylcytosine aminohydrolase (EC 3.5.4.1), encoded by k141_49_36. Rhea 30759, 30760; KEGG R01411; MetaNetX MNXR101425.
- DITP(4-) + H2O → DIMP C10H12N4O7P + Diphosphate + H+ in the cytosol. Nucleoside triphosphate pyrophosphorylase (ditp), encoded by k141_55_102.
- H2O + XTP → Diphosphate + Xanthosine 5'-phosphate + H+ in the cytosol. Nucleoside triphosphate pyrophosphorylase (xtp), encoded by k141_55_102.
- DGTP + H2O → DGMP + Diphosphate + H+ in the cytosol. Nucleoside triphosphate pyrophosphorylase (dgtp), encoded by k141_55_102.
- GTP + H2O → GMP + Diphosphate + H+ in the cytosol. Nucleoside triphosphate pyrophosphorylase (gtp), encoded by k141_55_102.
- H2O + UTP → Diphosphate + UMP + H+ in the cytosol. Nucleoside triphosphate pyrophosphorylase (utp), encoded by k141_55_102.
- H2O + ITP → IMP + Diphosphate + H+ in the cytosol. Nucleoside triphosphate pyrophosphorylase (itp), encoded by k141_55_102.
- Adenosine + Phosphate ⇌ Adenine + Alpha-D-Ribose 1-phosphate in the cytosol. Purine-nucleoside phosphorylase (Adenosine), encoded by k141_62_23.
- Deoxyadenosine + Phosphate ⇌ 2-Deoxy-D-ribose 1-phosphate + Adenine in the cytosol. Purine-nucleoside phosphorylase (Deoxyadenosine), encoded by k141_62_23.
- Deoxyuridine + Phosphate ⇌ 2-Deoxy-D-ribose 1-phosphate + Uracil in the cytosol. Deoxyuridine phosphorylase, encoded by k141_62_23.
- Deoxyguanosine + Phosphate ⇌ 2-Deoxy-D-ribose 1-phosphate + Guanine in the cytosol. Purine-nucleoside phosphorylase (Deoxyguanosine), encoded by k141_62_23.
- Deoxyinosine + Phosphate ⇌ 2-Deoxy-D-ribose 1-phosphate + Hypoxanthine in the cytosol. Purine-nucleoside phosphorylase (Deoxyinosine), encoded by k141_62_23.
- Inosine + Phosphate ⇌ Hypoxanthine + Alpha-D-Ribose 1-phosphate in the cytosol. Purine-nucleoside phosphorylase (Inosine), encoded by k141_62_23.
- Phosphate + Xanthosine ⇌ Alpha-D-Ribose 1-phosphate + Xanthine in the cytosol. Purine-nucleoside phosphorylase (Xanthosine), encoded by k141_62_23.
- Guanosine + Phosphate → Guanine + Alpha-D-Ribose 1-phosphate in the cytosol. Purine-nucleoside phosphorylase (Guanosine), encoded by k141_62_23.
- ATP + Thymidine → ADP + DTMP + H+ in the cytosol. Thymidine kinase (ATP:thymidine), encoded by k141_22_98.
- Cytidine + UTP → CMP + UDP + H+ in the cytosol. UTP cytidine 5'-phosphotransferase, encoded by k141_58_32.
- DCTP + Uridine → DCDP + UMP + H+ in the cytosol. DCTP uridine 5'-phosphotransferase, encoded by k141_58_32.
- Uridine + UTP → UDP + UMP + H+ in the cytosol. UTP uridine 5'-phosphotransferase, encoded by k141_58_32.
- ATP + Uridine → ADP + UMP + H+ in the cytosol. Uridine kinase (ATP:Uridine), encoded by k141_58_32.
- GTP + Uridine → GDP + UMP + H+ in the cytosol. Uridine kinase (GTP:Uridine), encoded by k141_58_32.
- ITP + Uridine → IDP + UMP + H+ in the cytosol. Uridine kinase (ITP:Uridine), encoded by k141_58_32.
- Cytidine + ITP → CMP + IDP + H+ in the cytosol. ITP cytidine 5'-phosphotransferase, encoded by k141_22_43.
- ATP + Deoxyuridine → ADP + DUMP + H+ in the cytosol. Deoxyuridine kinase (ATP:Deoxyuridine), encoded by k141_22_98.
- DUMP + H2O → Deoxyuridine + Phosphate in the cytosol. 5'-nucleotidase (dUMP), encoded by k141_22_98 or k141_36_285.

Genes: k141_36_278, k141_10_21, k141_10_22, k141_10_37, k141_58_32, k141_17_109, k141_8_67, k141_8_38, k141_23_171, k141_10_42, k141_10_43, k141_22_98, k141_62_23, k141_21_50, k141_49_36, k141_36_285, k141_55_102, k141_22_43